One subsystem of Lactobacillus ozensis DSM 23829 = JCM 17196 (Tjmoutinho/Lactobacillus), a genome-scale metabolic model of Apilactobacillus ozensis DSM 23829 = JCM 17196: 6 reactions and 1 gene.
The model file names no subsystems; reactions are grouped by the subsystem or pathway that their identifiers have in BiGG, VMH, KEGG or MetaCyc, so a group may be only a fragment of its pathway.

1. Hexanoyl-CoA:acetyl-CoA C-acyltransferase, EC 2.3.1.16
   Acetyl-CoA + Hexanoyl-CoA <=> CoA + 3-Oxooctanoyl-CoA  (cytosol)
   Genes: 1423781_._4_._peg_._662

2. Octanoyl-CoA:acetyl-CoA C-acyltransferase, EC 2.3.1.16
   Acetyl-CoA + Octanoyl-CoA <=> CoA + 3-Oxodecanoyl-CoA  (cytosol)
   Genes: 1423781_._4_._peg_._662

3. myristoyl-CoA:acetylCoA C-myristoyltransferase, EC 2.3.1.155, 2.3.1.16
   Acetyl-CoA + Myristoyl-CoA <=> CoA + 3-Oxopalmitoyl-CoA  (cytosol)
   Genes: 1423781_._4_._peg_._662

4. Decanoyl-CoA:acetyl-CoA C-acyltransferase, EC 2.3.1.16
   Acetyl-CoA + Decanoyl-CoA <=> CoA + 3-Oxododecanoyl-CoA  (cytosol)
   Genes: 1423781_._4_._peg_._662

5. butanoyl-CoA:acetyl-CoA C-butanoyltransferase, EC 2.3.1.16, 2.3.1.9
   Acetyl-CoA + Butyryl-CoA <=> CoA + 3-Oxohexanoyl-CoA  (cytosol)
   Genes: 1423781_._4_._peg_._662 or 1423781_._4_._peg_._662

6. Lauroyl-CoA:acetyl-CoA C-acyltransferase, EC 2.3.1.16
   Acetyl-CoA + Lauroyl-CoA <=> CoA + 3-Oxotetradecanoyl-CoA  (cytosol)
   Genes: 1423781_._4_._peg_._662

Subsystem: Fatty acid elongation